GCF_022693575.1 (pascalaldo/bigg_models_data): Glutamate metabolism
Organism: an organism or community that the file does not name
6 reactions and 12 genes.
The model file names no subsystems; reactions are grouped by the subsystem or pathway that their identifiers have in BiGG, VMH, KEGG or MetaCyc, so a group may be only a fragment of its pathway.

- N-Acetyl-D-glucosamine 1-phosphate + H+ + UTP <=> Diphosphate + UDP-N-acetyl-D-galactosamine in the cytosol. UDP N acetylglucosamine diphosphorylase (EC 2.7.7.23), encoded by CLOINNGCF_022693575_09480.
- ATP + L-Glutamate + Ammonium => ADP + L-Glutamine + H+ + Phosphate in the cytosol. Glutamine synthetase (EC 6.3.1.2), encoded by CLOINNGCF_022693575_18020 or CLOINNGCF_022693575_18375.
- L-Glutamine + H2O => L-Glutamate + Ammonium in the cytosol. Glutaminase (EC 1.4.1.13, 1.4.7.1, 3.5.1.2, 3.5.1.38, 4.3.3.6, 6.3.4.2, 6.3.5.2, 6.3.5.4, 6.3.5.5), encoded by CLOINNGCF_022693575_01310 or CLOINNGCF_022693575_18560.
- L-Glutamate + H2O + NADP+ <=> 2-Oxoglutarate + H+ + NADPH + Ammonium in the cytosol. Glutamate dehydrogenase (NADP) (EC 1.4.1.13, 1.4.1.3, 1.4.1.4), encoded by CLOINNGCF_022693575_04705 or CLOINNGCF_022693575_18040.
- 2-Oxoglutarate + L-Glutamine + H+ + NADH => 2 L-Glutamate + NAD+ in the cytosol. Glutamate synthase  NADH2 (EC 1.4.1.14), encoded by CLOINNGCF_022693575_18560 or (CLOINNGCF_022693575_12410 and CLOINNGCF_022693575_18025 and CLOINNGCF_022693575_18030 and CLOINNGCF_022693575_18035).
- 2-Oxoglutarate + L-Glutamine + H+ + NADPH => 2 L-Glutamate + NADP+ in the cytosol. Glutamate synthase (NADPH) (EC 1.4.1.13), encoded by CLOINNGCF_022693575_18030 or CLOINNGCF_022693575_18560 or (CLOINNGCF_022693575_13710 and CLOINNGCF_022693575_18030).